Energy Production and Conversion in an organism or community that the file does not name
Subsystem of SRR9221893.asm1 (Gibbons-Lab/2021_microbiome_course_data), a genome-scale metabolic model of an organism or community that the file does not name. It holds 3 reactions and 3 genes.
The model file names no subsystems; reactions are grouped by the subsystem or pathway that their identifiers have in BiGG, VMH, KEGG or MetaCyc, so a group may be only a fragment of its pathway.

- H2O + Salicin 6-phosphate <=> 2-(Hydroxymethyl)phenol + Beta D glucose 6 phosphate in the cytosol. Salicin 6-phosphate glucohydrolase, encoded by k79_47_105.
- Glyceraldehyde 3-phosphate + Nicotinamide adenine dinucleotide + Phosphate => 3-Phospho-D-glyceroyl phosphate + Nicotinamide adenine dinucleotide - reduced + H+ in the cytosol. Glyceraldehyde-3-phosphate dehydrogenase, encoded by k79_92_85.
- ATP + Sedoheptulose 7-phosphate => ADP + Sedoheptulose 1,7-bisphosphate + H+ in the cytosol. Phosphofructokinase (s7p), encoded by k79_66_84.